Beta-alanine metabolism in Klebsiella pneumoniae DMC0526
Subsystem of AGORA2 Klebsiella pneumoniae DMC0526, a genome-scale metabolic model of Klebsiella pneumoniae DMC0526, version 2.01. It holds 8 reactions and 29 genes.
Reactions are grouped by the subsystem they have in other AGORA2 strains.

reaction | equation | compartment | EC | gene rule | PMID
ABUTD: Aminobutyraldehyde Dehydrogenase | 4-Aminobutanal + H2O + NAD+ -> 4-Aminobutanoate + 2 H+ + NADH | cytoplasm | 1.2.1.-, 1.2.1.19, 1.2.1.3 | HK54_RS02275 or HK54_RS23280 or WP_002915818.1 or WP_002901243.1 or WP_004151568.1 or HK54_RS12505 or WP_004150814.1 or WP_004152003.1 or WP_004151035.1 or WP_004151810.1 or WP_004151779.1 or HK54_RS22420 or HK54_RS22400 or HK54_RS08270 or HK54_RS26285 or WP_002905425.1 or WP_002920570.1 or WP_002913227.1 or HK54_RS10715 | -
ABUTR: 4-Aminobutyraldehyde:nad[c]+ oxidoreductase | 4-Aminobutanal + H2O + NADP+ <-> 4-Aminobutanoate + 2 H+ + NADPH | cytoplasm | 1.2.1.3 | WP_004151035.1 or WP_004151779.1 or WP_004151810.1 or WP_004150814.1 or WP_004152003.1 or WP_004151568.1 or HK54_RS12505 or WP_002901243.1 or WP_002915818.1 or HK54_RS23280 or HK54_RS02275 | -
ASP1DC: Aspartate 1-Decarboxylase | L-aspartate + H+ -> beta-alanine + CO2 | cytoplasm | 4.1.1.11, 4.1.1.15 | 1284796.3.796.peg | -
BAMHH: beta-Alanyl-N(pai)-methyl-L-histidine hydrolase | Anserine + H2O <-> 3-Methylhistidine + beta-alanine | cytoplasm | - | WP_004152060.1 | -
CEBALAOR: N-(D-1-carboxyethyl)-beta-alanine:NAD+ oxidoreductase(beta-alanine-forming) | beta-Alanopine + H2O + NAD+ <-> beta-alanine + H+ + NADH + Pyruvate | cytoplasm | - | WP_002888320.1 or WP_002894255.1 or HK54_RS0126870 or HK54_RS16570 | -
NABALAAH: N-Acetyl-beta-alanine amidohydrolase | H2O + N-Acetyl-beta-alanine <-> Acetate + beta-alanine | cytoplasm | - | HK54_RS06130 or WP_002894747.1 | -
BACOAAL: beta-Alanyl-CoA cmmonia-lyase | beta-Alanyl-CoA <-> H+ + Ammonium + acryloyl-CoA(4-) | cytoplasm | - | HK54_RS21080 or WP_004146283.1 | -
BAMPPALDOX: Beta-Aminopropion Aldehyde:NAD+ Oxidoreductase | beta-Aminopropion aldehyde + H2O + NAD+ -> beta-alanine + 2 H+ + NADH | cytoplasm | - | WP_004151779.1 or WP_004151810.1 or WP_004151035.1 or HK54_RS12505 or WP_004151568.1 or WP_004150814.1 or WP_004152003.1 or HK54_RS23280 or WP_002915818.1 or WP_002901243.1 or HK54_RS02275 or HK54_RS10715 | -